AGORA2 Klebsiella pneumoniae subsp pneumoniae KPNIH10: Vitamin A metabolism
Organism: Klebsiella pneumoniae subsp pneumoniae KPNIH10
6 reactions and 20 genes.
Reactions are grouped by the subsystem they have in other AGORA2 strains.

- Nicotinamide adenine dinucleotide + All-trans-Retinol ⇌ proton + Nicotinamide adenine dinucleotide - reduced + All-trans-Retinal in the cytoplasm. Retinol Dehydrogenase (All-Trans) (EC 1.1.1.1, 1.1.1.105), encoded by KPNIH10_RS25800 or WP_004151585.1 or KPNIH10_RS15275 or WP_002901714.1 or WP_002886990.1 or KPNIH10_RS13190 or KPNIH10_RS14430 or WP_002901258.1 or WP_004151164.1 or KPNIH10_RS26640 or WP_004151427.1 or KPNIH10_RS02905 or WP_002904422.1 or KPNIH10_RS16250.
- Water + Nicotinamide adenine dinucleotide + All-trans-Retinal → 2 proton + Nicotinamide adenine dinucleotide - reduced + all-trans-retinoate in the cytoplasm. Retinal Dehydrogenase (EC 1.2.1.36), encoded by KPNIH10_RS12260 or WP_004151587.1.
- All-trans-Retinol ⇌ 11-cis-retinol in the cytoplasm. Retinol Isomerase (11-Cis) (EC 5.2.1.7), encoded by WP_002922909.1.
- Palmitoyl-CoA (n-C16:0CoA) + 11-cis-retinol ⇌ 11-Cis-Retinyl-Palmitate + Coenzyme A in the cytoplasm. Long-Chain-Alcohol O-Fatty-Acyltransferase (EC 2.3.1.75, 2.3.1.76, 2.3.1.135), encoded by WP_002913722.1 or KPNIH10_RS18935 or WP_002913196.1.
- Acyl coenzyme A + All-trans-Retinol ⇌ Retinyl Ester + Coenzyme A + proton in the cytoplasm. Acyl-CoA:retinol O-acyltransferase, encoded by WP_002913722.1 or WP_002913196.1 or KPNIH10_RS18935.
- 9-cis-Retinal + Water + Nicotinamide adenine dinucleotide ⇌ 9-cis-retinoate + 2 proton + Nicotinamide adenine dinucleotide - reduced in the cytoplasm. retinal:NAD+ oxidoreductase, encoded by KPNIH10_RS12260 or WP_004151587.1.

Genes: WP_002913722.1, KPNIH10_RS18935, WP_002913196.1, KPNIH10_RS12260, WP_004151587.1, KPNIH10_RS25800, WP_004151585.1, KPNIH10_RS15275, WP_002901714.1, WP_002886990.1, KPNIH10_RS13190, KPNIH10_RS14430, WP_002901258.1, WP_004151164.1, KPNIH10_RS26640, WP_004151427.1, KPNIH10_RS02905, WP_002904422.1, KPNIH10_RS16250, WP_002922909.1